One subsystem of Lactobacillus jensenii JV-V16 (Tjmoutinho/Lactobacillus), a genome-scale metabolic model of Lactobacillus jensenii: 7 reactions and 6 genes.
The model file names no subsystems; reactions are grouped by the subsystem or pathway that their identifiers have in BiGG, VMH, KEGG or MetaCyc, so a group may be only a fragment of its pathway.

1. UDP-N-acetylmuramoyl-L-alanyl-D-glutamate:L-lysine gamma-ligase (ADP-forming), EC 6.3.2.7
   ATP + L-Lysine + UDP-N-acetylmuramoyl-L-alanyl-D-glutamate <-> ADP + Phosphate + H+ + UDP-N-acetylmuramoyl-L-alanyl-D-glutamyl-L-lysine  (cytosol)
   Genes: 525329_._3_._peg_._294

2. Undecaprenyl-diphosphate phosphohydrolase, EC 3.6.1.27
   H2O + Bactoprenyl diphosphate -> Phosphate + 2 H+ + Undecaprenylphosphate  (cytosol)
   Genes: 525329_._3_._peg_._442

3. UDPMurAc(oyl-L-Ala-D-gamma-Glu-L-Lys-D-Ala-D-Ala):undecaprenyl-phosphate phospho-N-acetylmuramoyl-pentapeptide-transferase, EC 2.7.8.13
   Undecaprenylphosphate + UDPMurAc(oyl-L-Ala-D-gamma-Glu-L-Lys-D-Ala-D-Ala) <-> UMP + MurAc(oyl-L-Ala-D-gamma-Glu-L-Lys-D-Ala-D-Ala)-diphospho- undecaprenol  (cytosol)
   Genes: 525329_._3_._peg_._220 or 525329_._3_._peg_._221

4. UDP-N-acetylmuramoyl-L-alanyl-gamma-D-glutamyl-meso-2,6-diaminopimeloyl-D-alanyl-D-alanine:undecaprenyl-phosphate phospho-N-acetylmuramoyl-pentapeptide-transferase, EC 2.7.8.13
   Undecaprenylphosphate + UDP-N-acetylmuramoyl-L-alanyl-D-glutamyl-6-carboxy-L-lysyl-D-alanyl- D-alanine <-> UMP + Undecaprenyl-diphospho-N-acetylmuramoyl-L-alanyl-D-glutamyl-meso-2-6-diaminopimeloyl-D-alanyl-D-alanine  (cytosol)
   Genes: 525329_._3_._peg_._220 or 525329_._3_._peg_._221

5. UDP-N-acetyl-D-glucosamine:undecaprenyl-diphospho-N-acetylmuramoyl-L-alanyl-gamma-D-glutamyl-meso-2,6-diaminopimeloyl-D-alanyl-D-alanine 4-beta-N-acetylglucosaminlytransferase, EC 2.4.1.227
   UDP-N-acetylglucosamine + Undecaprenyl-diphospho-N-acetylmuramoyl-L-alanyl-D-glutamyl-meso-2-6-diaminopimeloyl-D-alanyl-D-alanine <-> UDP + Undecaprenyl-diphospho-N-acetylmuramoyl--N-acetylglucosamine-L-ala-D-glu-meso-2-6-diaminopimeloyl-D-ala-D-ala  (cytosol)
   Genes: 525329_._3_._peg_._218

6. UDP-N-acetyl-D-glucosamine:N-acetyl-alpha-D-muramyl(oyl-L-Ala-gamma-D-Glu-L-Lys-D-Ala-D-Ala)-diphosphoundecaprenol 4-beta-N-acetylglucosaminlytransferase, EC 2.4.1.227
   UDP-N-acetylglucosamine + MurAc(oyl-L-Ala-D-gamma-Glu-L-Lys-D-Ala-D-Ala)-diphospho- undecaprenol <-> UDP + Undecaprenyl-diphospho-N-acetylmuramoyl-(N-acetylglucosamine)-L-alanyl-gamma-D-glutamyl-L-lysyl-D-alanyl-D-alanine  (cytosol)
   Genes: 525329_._3_._peg_._218

7. Undecaprenyl-diphospho-N-acetylmuramoyl-(N-acetylglucosamine)-L-alanyl-gamma-D-glutamyl-L-lysyl-D-alanyl-D-alanine:ammonia ligase (ADP-forming), EC 6.3.5.-
   ATP + NH3 + Undecaprenyl-diphospho-N-acetylmuramoyl-(N-acetylglucosamine)-L-alanyl-gamma-D-glutamyl-L-lysyl-D-alanyl-D-alanine -> ADP + Phosphate + H+ + Undecaprenyl-diphospho-N-acetylmuramoyl-(N-acetylglucosamine)-L-alanyl-D-isoglutaminyl-L-lysyl-D-alanyl-D-alanine  (cytosol)
   Genes: 525329_._3_._peg_._286

Subsystem: Peptidoglycan biosynthesis